One subsystem of Gut microbiome atlas model msp_1794, a genome-scale metabolic model of Haemophilus paraphrohaemolyticus (metagenomic species pangenome msp_1794): 13 reactions.
The model file names no subsystems; reactions are grouped by the subsystem or pathway that their identifiers have in BiGG, VMH, KEGG or MetaCyc, so a group may be only a fragment of its pathway.

1. 5,6,7,8-Tetrahydrofolate:NAD+ oxidoreductase, EC 1.5.1.3
   NADH + H+ + Dihydrofolate => NAD + Tetrahydrofolate  (cytosol)

2. dihydrofolate reductase, EC 1.5.1.3
   2 NADP + Tetrahydrofolate => 2 NADPH + 2 H+ + Folate  (cytosol)

3. 5,6,7,8-Tetrahydrofolate:NAD+ oxidoreductase, EC 1.5.1.3
   2 NAD + Tetrahydrofolate <=> 2 NADH + 2 H+ + Folate  (cytosol)

4. 5,6,7,8-Tetrahydrofolate:NADP+ oxidoreductase, EC 1.5.1.3
   NADPH + H+ + Dihydrofolate => NADP + Tetrahydrofolate  (cytosol)

5. 5,10-methylenetetrahydrofolate:NADP+ oxidoreductase, EC 1.5.1.5
   NADP + 5-10-Methylenetetrahydrofolate <=> NADPH + 5-10-Methenyltetrahydrofolate  (cytosol)

6. 5,10-Methenyltetrahydrofolate 5-hydrolase(decyclizing), EC 3.5.4.9, 6.3.4.3
   H2O + 5-10-Methenyltetrahydrofolate <=> H+ + 10-Formyltetrahydrofolate  (cytosol)

7. 10-Formyltetrahydrofolate:L-methionyl-tRNA N-formyltransferase, EC 2.1.2.9
   10-Formyltetrahydrofolate + L-Methionyl-tRNA => H+ + Tetrahydrofolate + N-Formylmethionyl-tRNA  (cytosol)

8. rxn03005, EC 2.1.2.2
   H2O + 5-10-Methenyltetrahydrofolate + GAR => 2 H+ + Tetrahydrofolate + N-Formyl-GAR  (cytosol)

9. 5-methyltetrahydrofolate:NADP+ oxidoreductase, EC 1.5.1.20, 1.7.99.5
   NADPH + H+ + 5-10-Methylenetetrahydrofolate => NADP + 5-Methyltetrahydrofolate  (cytosol)

10. Dihydrofolate:NAD+ oxidoreductase, EC 1.5.1.3
   NAD + Dihydrofolate => NADH + H+ + Folate  (cytosol)

11. Dihydrofolate:NADP+ oxidoreductase, EC 1.5.1.3
   NADP + Dihydrofolate => NADPH + H+ + Folate  (cytosol)

12. 5-Formyltetrahydrofolate cyclo-ligase (ADP-forming), EC 6.3.3.2
   ATP + 5-Formyltetrahydrofolate => ADP + Phosphate + 5-10-Methenyltetrahydrofolate  (cytosol)

13. 5-methyltetrahydrofolate:NAD+ oxidoreductase, EC 1.5.1.20
   NADH + H+ + 5-10-Methylenetetrahydrofolate => NAD + 5-Methyltetrahydrofolate  (cytosol)

Subsystem: One carbon pool by folate